D-Glutamine and D-glutamate metabolism in Lactobacillus crispatus
Subsystem of Lactobacillus crispatus strain JCM 5810 (Tjmoutinho/Lactobacillus), a genome-scale metabolic model of Lactobacillus crispatus. It holds 3 reactions and 3 genes.
The model file names no subsystems; reactions are grouped by the subsystem or pathway that their identifiers have in BiGG, VMH, KEGG or MetaCyc, so a group may be only a fragment of its pathway.

- L-Glutamate ⇌ D-Glutamate in the cytosol. glutamate racemase (EC 5.1.1.3), encoded by 47770__SBML_DOT%SBML_DOT__peg_._343 or 47770__SBML_DOT%SBML_DOT__peg_._780.
- ATP + D-Glutamate + UDP-N-acetylmuramoyl-L-alanine → ADP + Phosphate + H+ + UDP-N-acetylmuramoyl-L-alanyl-D-glutamate in the cytosol. UDP-N-acetylmuramoyl-L-alanine:D-glutamate ligase(ADP-forming) (EC 6.3.2.9), encoded by 47770__SBML_DOT%SBML_DOT__peg_._734.
- ATP + L-Alanine + UDP-MurNAc → ADP + Phosphate + H+ + UDP-N-acetylmuramoyl-L-alanine in the cytosol. UDP-N-acetylmuramate:L-alanine ligase (ADP-forming) (EC 6.3.2.8), no gene assigned.

Genes: 47770__SBML_DOT%SBML_DOT__peg_._734, 47770__SBML_DOT%SBML_DOT__peg_._343, 47770__SBML_DOT%SBML_DOT__peg_._780